SRR9220127.asm1 (Gibbons-Lab/2021_microbiome_course_data): PHAs Metabolism
Organism: an organism or community that the file does not name
96 reactions and 4 genes.
The model file names no subsystems; reactions are grouped by the subsystem or pathway that their identifiers have in BiGG, VMH, KEGG or MetaCyc, so a group may be only a fragment of its pathway.

1. 3 Hydroxyacyl ACPCoA Transacylase
   (R)-3-Hydroxyoctanoyl-[acyl-carrier protein] + CoA <-> Acyl carrier protein + (R)-Hydroxyoctanoyl-CoA  (cytosol)

2. 3 hydroxyacyl Coa dehydratase   3R  3 hydroxyoctanoyl CoA
   (R)-Hydroxyoctanoyl-CoA <-> H2O + Trans-Oct-2-enoyl-CoA  (cytosol)
   Genes: k141_323_6

3. R hydroxy acyl CoA thioesterase  C80
   (R)-Hydroxyoctanoyl-CoA + H2O -> 3 hydroxyoctanoic acid + CoA + H+  (cytosol)
   Genes: k141_774_48

4. R 3 Hydroxyacid Acyl CoA Synthetase  C80
   3 hydroxyoctanoic acid + ATP + CoA -> (R)-Hydroxyoctanoyl-CoA + AMP + Diphosphate  (cytosol)
   Genes: k141_654_95

5. 3R  3 Hydroxyacyl CoANADP oxidoreductase, EC 1.1.1.36
   3-Oxooctanoyl-CoA + H+ + NADPH <-> (R)-Hydroxyoctanoyl-CoA + NADP+  (cytosol)
   Genes: k141_671_63

6. R 3 Hydroxyacid Acyl CoA Synthetase  C40
   ATP + (R)-3-Hydroxybutanoate + CoA -> (R)-3-Hydroxybutyryl-CoA + AMP + Diphosphate  (cytosol)
   Genes: k141_654_95

7. 3 Hydroxy 4 Acetylthiobutanoyl CoA Hydrolase
   3 Hydroxy 4 acetylthiobutanyl CoA + H2O -> 3 Hydroxy 4 acetylthiobutanoic acid + CoA + H+  (cytosol)
   Genes: k141_774_48

8. 3R  3 Hydroxyacyl CoANADP oxidoreductase, EC 1.1.1.36
   3-Oxodecanoyl-CoA + H+ + NADPH <-> (R)-Hydroxydecanoyl-CoA + NADP+  (cytosol)
   Genes: k141_671_63

9. 3 hydroxyacyl Coa dehydratase   3R  3 hydroxydecanoyl CoA
   (R)-Hydroxydecanoyl-CoA <-> Trans-Dec-2-enoyl-CoA + H2O  (cytosol)
   Genes: k141_323_6

10. R hydroxy acyl CoA thioesterase  C100
   (R)-Hydroxydecanoyl-CoA + H2O -> 3 hydroxydecanoic acid + CoA + H+  (cytosol)
   Genes: k141_774_48

11. R 3 Hydroxyacid Acyl CoA Synthetase  C100
   3 hydroxydecanoic acid + ATP + CoA -> (R)-Hydroxydecanoyl-CoA + AMP + Diphosphate  (cytosol)
   Genes: k141_654_95

12. 3R  3 Hydroxyacyl CoANADP oxidoreductase
   3 oxo 4Z decenoyl CoA + H+ + NADPH <-> 3 Hydroxy 4Z decenoyl CoA + NADP+  (cytosol)
   Genes: k141_671_63

13. 3 hydroxyacyl Coa dehydratase   R  3 hydroxy  4Z  decenyl CoA
   3 Hydroxy 4Z decenoyl CoA <-> 2 trans 4 cis decadienoyl CoA + H2O  (cytosol)
   Genes: k141_323_6

14. R hydroxy phenyl acyl CoA thioesterase  C101
   3 Hydroxy 4Z decenoyl CoA + H2O -> 3 Hydroxy 4Z decenic acid + CoA + H+  (cytosol)
   Genes: k141_774_48

15. R 3 Hydroxyacid Acyl CoA Synthetase  C101
   3 Hydroxy 4Z decenic acid + ATP + CoA -> 3 Hydroxy 4Z decenoyl CoA + AMP + Diphosphate  (cytosol)
   Genes: k141_654_95

16. R  Hydroxyacyl CoANADP oxidoreductase
   3-Oxododecanoyl-CoA + H+ + NADPH <-> (R)-3-Hydroxydodecanoyl-CoA + NADP+  (cytosol)
   Genes: k141_671_63

17. 3 hydroxyacyl Coa dehydratase   3R  3 hydroxydodecanoyl CoA
   (R)-3-Hydroxydodecanoyl-CoA <-> Trans-Dodec-2-enoyl-CoA + H2O  (cytosol)
   Genes: k141_323_6

18. R hydroxy acyl CoA thioesterase  C120
   (R)-3-Hydroxydodecanoyl-CoA + H2O -> 3 Hydroxydodecanoic acid + CoA + H+  (cytosol)
   Genes: k141_774_48

19. R 3 Hydroxyacid Acyl CoA Synthetase  C120
   3 Hydroxydodecanoic acid + ATP + CoA -> (R)-3-Hydroxydodecanoyl-CoA + AMP + Diphosphate  (cytosol)
   Genes: k141_654_95

20. R  Hydroxyacyl CoANADP oxidoreductase
   3 oxo 5Z dodedecenyl CoA + H+ + NADPH <-> (R)-Hydroxydodecanoyl-5-en-CoA + NADP+  (cytosol)
   Genes: k141_671_63

21. 3 hydroxyacyl Coa dehydratase   3R  3 hydroxy  5Z  dodedecenyl CoA
   (R)-Hydroxydodecanoyl-5-en-CoA <-> Trans cis dodedeca 2 5 dienoyl CoA + H2O  (cytosol)
   Genes: k141_323_6

22. R hydroxy acyl CoA thioesterase  C121
   (R)-Hydroxydodecanoyl-5-en-CoA + H2O -> 3 Hydroxydodecanoic 5 en acid + CoA + H+  (cytosol)
   Genes: k141_774_48

23. R 3 Hydroxyacid Acyl CoA Synthetase  C121
   3 Hydroxydodecanoic 5 en acid + ATP + CoA -> (R)-Hydroxydodecanoyl-5-en-CoA + AMP + Diphosphate  (cytosol)
   Genes: k141_654_95

24. R  Hydroxyacyl CoANADP oxidoreductase
   3 oxo 6Z dodedecenyl CoA + H+ + NADPH <-> 3 hydroxy 6Z dodedecenyl CoA + NADP+  (cytosol)
   Genes: k141_671_63

25. 3 hydroxyacyl Coa dehydratase   R  3 hydroxy  6Z  dodedecenyl CoA
   3 hydroxy 6Z dodedecenyl CoA <-> Trans cis dodedec 2 6 dienoyl CoA + H2O  (cytosol)
   Genes: k141_323_6

26. R hydroxy acyl CoA thioesterase  C121d6
   3 hydroxy 6Z dodedecenyl CoA + H2O -> 3 Hydroxydodecanoic 6 en acid + CoA + H+  (cytosol)
   Genes: k141_774_48

27. R 3 Hydroxyacid Acyl CoA Synthetase  C121d6
   3 Hydroxydodecanoic 6 en acid + ATP + CoA -> 3 hydroxy 6Z dodedecenyl CoA + AMP + Diphosphate  (cytosol)
   Genes: k141_654_95

28. 3R  3 Hydroxyacyl CoANADP oxidoreductase, EC 1.1.1.36
   3-Oxotetradecanoyl-CoA + H+ + NADPH <-> (R)-3-hydroxytetradecanoyl-coa + NADP+  (cytosol)
   Genes: k141_671_63

29. 3 hydroxyacyl Coa dehydratase   3R  3 hydroxytetradecanoyl CoA
   (R)-3-hydroxytetradecanoyl-coa <-> H2O + Trans-Tetradec-2-enoyl-CoA  (cytosol)
   Genes: k141_323_6

30. R hydroxy acyl CoA thioesterase  C140
   (R)-3-hydroxytetradecanoyl-coa + H2O -> 3 Hydroxytetradecanoic acid + CoA + H+  (cytosol)
   Genes: k141_774_48

31. R 3 Hydroxyacid Acyl CoA Synthetase  C140
   3 Hydroxytetradecanoic acid + ATP + CoA -> (R)-3-hydroxytetradecanoyl-coa + AMP + Diphosphate  (cytosol)
   Genes: k141_654_95

32. R  Hydroxyacyl CoANADP oxidoreductase
   3 oxo 5Z tetradecenyl CoA + H+ + NADPH <-> 3 hydroxy 5Z tetradecenyl CoA + NADP+  (cytosol)
   Genes: k141_671_63

33. 3 hydroxyacyl Coa dehydratase   3R  3 hydroxy  5Z  tetradecenyl CoA
   3 hydroxy 5Z tetradecenyl CoA <-> H2O + Trans cis tetradeca 2 5 dienoyl CoA  (cytosol)
   Genes: k141_323_6

34. R hydroxy acyl CoA thioesterase  C141
   3 hydroxy 5Z tetradecenyl CoA + H2O -> 3 hydroxy 5Z tetradecenic acid + CoA + H+  (cytosol)
   Genes: k141_774_48

35. R 3 Hydroxyacid Acyl CoA Synthetase  C141
   3 hydroxy 5Z tetradecenic acid + ATP + CoA -> 3 hydroxy 5Z tetradecenyl CoA + AMP + Diphosphate  (cytosol)
   Genes: k141_654_95

36. R  Hydroxyacyl CoANADP oxidoreductase
   3 oxo 7Z tetradecenyl CoA + H+ + NADPH <-> (R)-3-hydroxy-cis-myristol-7-eoyl-CoA + NADP+  (cytosol)
   Genes: k141_671_63

37. 3 hydroxyacyl Coa dehydratase   3R  3 hydroxy  7Z  tetradecenyl CoA
   (R)-3-hydroxy-cis-myristol-7-eoyl-CoA <-> H2O + Trans cis tetradeca 2 7 dienoyl CoA  (cytosol)
   Genes: k141_323_6

38. R hydroxy acyl CoA thioesterase  C141
   (R)-3-hydroxy-cis-myristol-7-eoyl-CoA + H2O -> 3 hydroxy cis myristol 7 en + CoA + H+  (cytosol)
   Genes: k141_774_48

39. R 3 Hydroxyacid Acyl CoA Synthetase  C141
   3 hydroxy cis myristol 7 en + ATP + CoA -> (R)-3-hydroxy-cis-myristol-7-eoyl-CoA + AMP + Diphosphate  (cytosol)
   Genes: k141_654_95

40. R  Hydroxyacyl CoANADP oxidoreductase
   3 oxo 5Z 8Z tetradec dienyl CoA + H+ + NADPH <-> 3 hydroxy 5Z 8Z tetradecedienyl CoA + NADP+  (cytosol)
   Genes: k141_671_63

41. 3 hydroxyacyl Coa dehydratase   3R  3 hydroxy 5Z 8Z  tetradecedienyl CoA
   3 hydroxy 5Z 8Z tetradecedienyl CoA <-> H2O + Trans cis cis tetradec 2 5 8 trienoyl CoA  (cytosol)
   Genes: k141_323_6

42. R hydroxy acyl CoA thioesterase  C142
   3 hydroxy 5Z 8Z tetradecedienyl CoA + H2O -> 3 hydroxy 5Z 8Z tetradecedienic acid + CoA + H+  (cytosol)
   Genes: k141_774_48

43. R 3 Hydroxyacid Acyl CoA Synthetase  C142
   3 hydroxy 5Z 8Z tetradecedienic acid + ATP + CoA -> 3 hydroxy 5Z 8Z tetradecedienyl CoA + AMP + Diphosphate  (cytosol)
   Genes: k141_654_95

44. 3R  3 Hydroxyacyl CoANADP oxidoreductase, EC 1.1.1.36
   3-Oxohexanoyl-CoA + H+ + NADPH <-> (R)-Hydroxyhexanoyl-CoA + NADP+  (cytosol)
   Genes: k141_671_63

45. 3 hydroxyacyl Coa dehydratase   3R  3 hydroxyhexanoyl CoA
   (R)-Hydroxyhexanoyl-CoA <-> H2O + Trans-Hex-2-enoyl-CoA  (cytosol)
   Genes: k141_323_6

46. R hydroxy acyl CoA thioesterase  C60
   (R)-Hydroxyhexanoyl-CoA + H2O -> 3 hydroxyhexanoic acid + CoA + H+  (cytosol)
   Genes: k141_774_48

47. R 3 Hydroxyacid Acyl CoA Synthetase  C60
   3 hydroxyhexanoic acid + ATP + CoA -> (R)-Hydroxyhexanoyl-CoA + AMP + Diphosphate  (cytosol)
   Genes: k141_654_95

48. 3R  3 Hydroxyacyl CoANADP oxidoreductase
   3 oxoheptanoyl CoA + H+ + NADPH <-> 3 Hydroxyheptanoyl CoA + NADP+  (cytosol)
   Genes: k141_671_63

49. 3 hydroxyacyl Coa dehydratase   3R  3 hydroxyheptanoyl CoA
   3 Hydroxyheptanoyl CoA <-> H2O + Hep 2 enoyl CoA  (cytosol)
   Genes: k141_323_6

50. R hydroxy acyl CoA thioesterase  C70
   3 Hydroxyheptanoyl CoA + H2O -> 3 hydroxyheptanoic acid + CoA + H+  (cytosol)
   Genes: k141_774_48

51. R 3 Hydroxyacid Acyl CoA Synthetase  C70
   3 hydroxyheptanoic acid + ATP + CoA -> 3 Hydroxyheptanoyl CoA + AMP + Diphosphate  (cytosol)
   Genes: k141_654_95

52. 3R  3 Hydroxyacyl CoANADP oxidoreductase
   3 Oxononanoyl CoA + H+ + NADPH <-> 3 Hydroxynonanoyl CoA + NADP+  (cytosol)
   Genes: k141_671_63

53. 3 hydroxyacyl Coa dehydratase   3R  3 hydroxynonanoyl CoA
   3 Hydroxynonanoyl CoA <-> H2O + Nona 2 enoyl CoA  (cytosol)
   Genes: k141_323_6

54. R hydroxy acyl CoA thioesterase  C90
   3 Hydroxynonanoyl CoA + H2O -> 3 hydroxynonanoic acid + CoA + H+  (cytosol)
   Genes: k141_774_48

55. R 3 Hydroxyacid Acyl CoA Synthetase  C90
   3 hydroxynonanoic acid + ATP + CoA -> 3 Hydroxynonanoyl CoA + AMP + Diphosphate  (cytosol)
   Genes: k141_654_95

56. R  Hydroxyacyl CoANADP oxidoreductase
   3 Oxophenyldecanoyl CoA + H+ + NADPH <-> 3 Hydroxyphenyldecanoyl CoA + NADP+  (cytosol)
   Genes: k141_671_63

57. 3 hydroxyacyl Coa dehydratase   3R  3 hydroxyphenyldecanoyl CoA
   3 Hydroxyphenyldecanoyl CoA <-> H2O + Phenyl deca 2 enoyl CoA  (cytosol)
   Genes: k141_323_6

58. R hydroxy phenyl acyl CoA thioesterase  Phenyl C100
   3 Hydroxyphenyldecanoyl CoA + H2O -> 3 Hydroxy 10 phenyldecanoic acid + CoA + H+  (cytosol)
   Genes: k141_774_48

59. R 3 Hydroxyacid Acyl CoA Synthetase  Phenyl C100
   3 Hydroxy 10 phenyldecanoic acid + ATP + CoA -> 3 Hydroxyphenyldecanoyl CoA + AMP + Diphosphate  (cytosol)
   Genes: k141_654_95

60. R  Hydroxyacyl CoANADP oxidoreductase
   3 Oxophenylbutanoyl CoA + H+ + NADPH <-> 3 Hydroxyphenylbutanoyl CoA + NADP+  (cytosol)
   Genes: k141_671_63

61. 3 hydroxyacyl Coa dehydratase   3R  3 hydroxyphenylbutanoyl CoA
   3 Hydroxyphenylbutanoyl CoA <-> H2O + 4 Phenyl but 2 enoyl CoA  (cytosol)
   Genes: k141_323_6

62. R hydroxy phenyl acyl CoA thioesterase  Phenyl C40
   3 Hydroxyphenylbutanoyl CoA + H2O -> 3 Hydroxyphenylbutanoic acid + CoA + H+  (cytosol)
   Genes: k141_774_48

63. R 3 Hydroxyacid Acyl CoA Synthetase  Phenyl C40
   3 Hydroxyphenylbutanoic acid + ATP + CoA -> 3 Hydroxyphenylbutanoyl CoA + AMP + Diphosphate  (cytosol)
   Genes: k141_654_95

64. R  Hydroxyacyl CoANADP oxidoreductase
   3 Oxophenylpentanoyl CoA + H+ + NADPH <-> 3 Hydroxyphenylpentanoyl CoA + NADP+  (cytosol)
   Genes: k141_671_63

65. 3 hydroxyacyl Coa dehydratase   3R  3 hydroxyphenylpentanoyl CoA
   3 Hydroxyphenylpentanoyl CoA <-> H2O + Phenyl pent 2 enoyl CoA  (cytosol)
   Genes: k141_323_6

66. R hydroxy phenyl acyl CoA thioesterase  Phenyl C50
   3 Hydroxyphenylpentanoyl CoA + H2O -> 3 Hydroxy 5 phenylpentanoic acic + CoA + H+  (cytosol)
   Genes: k141_774_48

67. R 3 Hydroxyacid Acyl CoA Synthetase  Phenyl C50
   3 Hydroxy 5 phenylpentanoic acic + ATP + CoA -> 3 Hydroxyphenylpentanoyl CoA + AMP + Diphosphate  (cytosol)
   Genes: k141_654_95

68. R  Hydroxyacyl CoANADP oxidoreductase
   3 Oxophenylhexanoyl CoA + H+ + NADPH <-> 3 Hydroxyphenylhexanoyl CoA + NADP+  (cytosol)
   Genes: k141_671_63

69. 3 hydroxyacyl Coa dehydratase   3R  3 hydroxyphenylhexanoyl CoA
   3 Hydroxyphenylhexanoyl CoA <-> H2O + Phenyl hexa 2 enoyl CoA  (cytosol)
   Genes: k141_323_6

70. R hydroxy phenyl acyl CoA thioesterase  Phenyl C60
   3 Hydroxyphenylhexanoyl CoA + H2O -> 3 Hydroxy 6 phenylhexanoic acid + CoA + H+  (cytosol)
   Genes: k141_774_48

71. R 3 Hydroxyacid Acyl CoA Synthetase  Phenyl C60
   3 Hydroxy 6 phenylhexanoic acid + ATP + CoA -> 3 Hydroxyphenylhexanoyl CoA + AMP + Diphosphate  (cytosol)
   Genes: k141_654_95

72. R  Hydroxyacyl CoANADP oxidoreductase
   3 Oxophenylheptanoyl CoA + H+ + NADPH <-> 3 Hydroxyphenylheptanoyl CoA + NADP+  (cytosol)
   Genes: k141_671_63

73. 3 hydroxyacyl Coa dehydratase   3R  3 hydroxyphenylheptanoyl CoA
   3 Hydroxyphenylheptanoyl CoA <-> H2O + Phenyl hepta 2 enoyl CoA  (cytosol)
   Genes: k141_323_6

74. R hydroxy phenyl acyl CoA thioesterase  Phenyl C70
   3 Hydroxyphenylheptanoyl CoA + H2O -> 3 Hydroxy 7 phenylheptanoic acid + CoA + H+  (cytosol)
   Genes: k141_774_48

75. R 3 Hydroxyacid Acyl CoA Synthetase  Phenyl C70
   3 Hydroxy 7 phenylheptanoic acid + ATP + CoA -> 3 Hydroxyphenylheptanoyl CoA + AMP + Diphosphate  (cytosol)
   Genes: k141_654_95

76. R  Hydroxyacyl CoANADP oxidoreductase
   3 Oxophenyloctanoyl CoA + H+ + NADPH <-> 3 Hydroxyphenyloctanoyl CoA + NADP+  (cytosol)
   Genes: k141_671_63

77. 3 hydroxyacyl Coa dehydratase   3R  3 hydroxyphenyloctanoyl CoA
   3 Hydroxyphenyloctanoyl CoA <-> H2O + Phenyl octa 2 enoyl CoA  (cytosol)
   Genes: k141_323_6

78. R hydroxy phenyl acyl CoA thioesterase  Phenyl C80
   3 Hydroxyphenyloctanoyl CoA + H2O -> 3 Hydroxy 8 phenyloctanoic acid + CoA + H+  (cytosol)
   Genes: k141_774_48

79. R 3 Hydroxyacid Acyl CoA Synthetase  Phenyl C80
   3 Hydroxy 8 phenyloctanoic acid + ATP + CoA -> 3 Hydroxyphenyloctanoyl CoA + AMP + Diphosphate  (cytosol)
   Genes: k141_654_95

80. R  Hydroxyacyl CoANADP oxidoreductase
   3 Oxophenylnonanoyl CoA + H+ + NADPH <-> 3 Hydroxyphenylnonanoyl CoA + NADP+  (cytosol)
   Genes: k141_671_63

81. 3 hydroxyacyl Coa dehydratase   3R  3 hydroxyphenylnonanoyl CoA
   3 Hydroxyphenylnonanoyl CoA <-> H2O + Phenyl nona 2 enoyl CoA  (cytosol)
   Genes: k141_323_6

82. R hydroxy phenyl acyl CoA thioesterase  Phenyl C90
   3 Hydroxyphenylnonanoyl CoA + H2O -> 3 Hydroxy 9 phenylnonanoic acid + CoA + H+  (cytosol)
   Genes: k141_774_48

83. R 3 Hydroxyacid Acyl CoA Synthetase  Phenyl C90
   3 Hydroxy 9 phenylnonanoic acid + ATP + CoA -> 3 Hydroxyphenylnonanoyl CoA + AMP + Diphosphate  (cytosol)
   Genes: k141_654_95

84. R  Hydroxyacyl CoANADP oxidoreductase
   3 Oxo 6 acetylthiohexanoyl CoA + H+ + NADPH <-> 3 Hydroxy 6 acetylthiohexanoyl CoA + NADP+  (cytosol)
   Genes: k141_671_63

85. 3 hydroxyacyl Coa dehydratase   3R  3 hydroxy 6 acetylthiohexanoyl CoA
   3 Hydroxy 6 acetylthiohexanoyl CoA <-> 6 acetylthiohex 2 enoyl CoA + H2O  (cytosol)
   Genes: k141_323_6

86. R hydroxy acetylthio acyl CoA thioesterase  Acetylthio C60
   3 Hydroxy 6 acetylthiohexanoyl CoA + H2O -> 3 Hydroxy 6acetylthiohexanoic acid + CoA + H+  (cytosol)
   Genes: k141_774_48

87. R 3 Hydroxyacid Acyl CoA Synthetase  Acetylthio C60
   3 Hydroxy 6acetylthiohexanoic acid + ATP + CoA -> 3 Hydroxy 6 acetylthiohexanoyl CoA + AMP + Diphosphate  (cytosol)
   Genes: k141_654_95

88. R 3 Hydroxyacid Acyl CoA Synthetase  C160
   3 Hydroxyhexadecanoic acid + ATP + CoA -> 3 Hydroxyhexadecanoyl CoA + AMP + Diphosphate  (cytosol)
   Genes: k141_654_95

89. 3 hydroxyacyl Coa dehydratase   3R  3 hydroxyhexadecanoyl CoA
   3 Hydroxyhexadecanoyl CoA <-> H2O + Trans-Hexadec-2-enoyl-CoA  (cytosol)
   Genes: k141_323_6

90. R hydroxy acyl CoA thioesterase  C160
   3 Hydroxyhexadecanoyl CoA + H2O -> 3 Hydroxyhexadecanoic acid + CoA + H+  (cytosol)
   Genes: k141_774_48

91. R 3 Hydroxyacid Acyl CoA Synthetase  C50
   3 Hydroxypentanoic acid + ATP + CoA -> 3 Hydroxpypentoyl CoA + AMP + Diphosphate  (cytosol)
   Genes: k141_654_95

92. 3 hydroxyacyl Coa dehydratase   3R  3 hydroxypentanoyl CoA
   3 Hydroxpypentoyl CoA <-> H2O + Pent-2-enoyl-CoA  (cytosol)
   Genes: k141_323_6

93. R hydroxy acyl CoA thioesterase  C50
   3 Hydroxpypentoyl CoA + H2O -> 3 Hydroxypentanoic acid + CoA + H+  (cytosol)
   Genes: k141_774_48

94. R 3 Hydroxyacid Acyl CoA Synthetase  Acetylthio C40
   3 Hydroxy 4 acetylthiobutanoic acid + ATP + CoA -> 3 Hydroxy 4 acetylthiobutanyl CoA + AMP + Diphosphate  (cytosol)
   Genes: k141_654_95

95. 3 hydroxyacyl Coa dehydratase   3R  3 hydroxy 4 acetylthiobutanoyl CoA
   3 Hydroxy 4 acetylthiobutanyl CoA <-> 4 acetylthiobut 2 enoyl CoA + H2O  (cytosol)
   Genes: k141_323_6

96. R hydroxy acetylthio acyl CoA thioesterase  Acetylthio C40
   3 Hydroxy 4 acetylthiobutanyl CoA + H2O -> 3 Hydroxy 4 acetylthiobutanoic acid + CoA + H+  (cytosol)
   Genes: k141_774_48

Genes: k141_654_95, k141_774_48, k141_323_6, k141_671_63